Glutamate metabolism in Streptococcus pneumoniae GA52612
Subsystem of AGORA2 Streptococcus pneumoniae GA52612, a genome-scale metabolic model of Streptococcus pneumoniae GA52612, version 2.01. It holds 6 reactions and 5 genes.

1. glutamate racemase, EC 5.1.1.3
   D-Glutamate <-> L-glutamate  (cytosol)
   Genes: 760858.3.1602.peg

2. L-Alanine Transaminase, EC 2.6.1.2
   2-Oxoglutarate + L-alanine <-> L-glutamate + Pyruvate  (cytosol)
   Genes: 760858.3.1721.peg

3. Glutamine Synthetase, EC 6.3.1.2
   ATP + L-glutamate + Ammonium -> ADP + L-glutamine + H+ + phosphate  (cytosol)
   Genes: 760858.3.443_18.peg

4. L-Glutamate:NADP+ oxidoreductase (transaminating), EC 1.4.1.13
   2 L-glutamate + NADP+ <-> 2-Oxoglutarate + L-glutamine + H+ + NADPH  (cytosol)
   Genes: unknown gene and CN19_RS09260

5. glutamate dehydrogenase (NADP), EC 1.4.1.4
   L-glutamate + H2O + NADP+ <-> 2-Oxoglutarate + H+ + NADPH + Ammonium  (cytosol)
   Genes: 760858.3.1041_8.peg

6. 1-pyrroline-5-carboxylate dehydrogenase, EC 1.5.1.12
   1-Pyrroline-5-carboxylate + 2 H2O + NAD+ -> L-glutamate + H+ + NADH  (cytosol)